Glycine, serine and threonine metabolism in Acinetobacter baumannii AYE
Subsystem of abamodel (karthik1290/Metrec), a genome-scale metabolic model of Acinetobacter baumannii AYE. It holds 22 reactions and 38 genes.

1. aspartate kinase (R352), EC 2.7.2.4
   ATP + L-Aspartate => ADP + 4-Phospho-L-aspartate  (cytoplasm or cytosol)
   Genes: ABAYE2596

2. aspartate-semialdehyde dehydrogenase (R353), EC 1.2.1.11
   NADPH + 4-Phospho-L-aspartate => Orthophosphate + NADP+; Nicotinamide adenine dinucleotide phosphate + L-Aspartate 4-semialdehyde  (cytoplasm or cytosol)
   Genes: ABAYE3348

3. homoserine dehydrogenase (R355), EC 1.1.1.3
   NADPH + L-Aspartate 4-semialdehyde <=> NADP+; Nicotinamide adenine dinucleotide phosphate + L-Homoserine  (cytoplasm or cytosol)
   Genes: ABAYE1937 or ABAYE3530

4. homoserine dehydrogenase (R354), EC 1.1.1.3
   NADH + L-Aspartate 4-semialdehyde <=> NAD+; Nicotinamide adenine dinucleotide + L-Homoserine  (cytoplasm or cytosol)
   Genes: ABAYE1937 or ABAYE3530

5. D-3-phosphoglycerate dehydrogenase (R358), EC 1.1.1.95
   NAD+; Nicotinamide adenine dinucleotide + 3-Phospho-D-glycerate => NADH + 3-Phosphonooxypyruvate  (cytoplasm or cytosol)
   Genes: ABAYE0332

6. phosphoserine aminotransferase (R359), EC 2.6.1.52
   L-Glutamate + 3-Phosphonooxypyruvate => 2-Oxoglutarate + 3-Phosphoserine  (cytoplasm or cytosol)
   Genes: ABAYE0877

7. phosphoserine phosphatase (R360), EC 3.1.3.3
   3-Phosphoserine => Orthophosphate + L-Serine  (cytoplasm or cytosol)
   Genes: ABAYE0098

8. serine hydroxymethyltransferase (R361), EC 2.1.2.1
   L-Serine + Tetrahydrofolate <=> Glycine + 5,10-Methylenetetrahydrofolate  (cytoplasm or cytosol)
   Genes: ABAYE1171

9. glycyl-tRNA synthetase (R367), EC 6.1.1.14
   ATP + Glycine + tRNA(Gly) => Pyrophosphate; Diphosphate + AMP + Glycyl-tRNA(Gly)  (cytoplasm or cytosol)
   Genes: ABAYE0367 and ABAYE0368

10. L-serine ammonia-lyase (R363), EC 4.3.1.17, 4.3.1.19
   L-Serine <=> Pyruvate + NH3  (cytoplasm or cytosol)
   Genes: ABAYE2377 or (ABAYE0691 or ABAYE1083 or ABAYE1649)

11. D-serine deaminase (dehydratase) (R373), EC 4.3.1.18
   D-Serine <=> Pyruvate + NH3  (cytoplasm or cytosol)
   Genes: ABAYE2819

12. seryl-tRNA synthetase (R366), EC 6.1.1.11
   ATP + L-Serine + tRNA(Ser) => Pyrophosphate; Diphosphate + AMP + L-Seryl-tRNA(Ser)  (cytoplasm or cytosol)
   Genes: ABAYE0757

13. dihydrolipoamide dehydrogenase (R362), EC 1.8.1.4
   NAD+; Nicotinamide adenine dinucleotide + Dihydrolipoylprotein => NADH + Lipoylprotein  (cytoplasm or cytosol)
   Genes: ABAYE0505 or ABAYE0782 or ABAYE1945

14. NAD-dependent aldehyde dehydrogenase (R370), EC 1.2.1.8
   NAD+; Nicotinamide adenine dinucleotide + Betaine aldehyde => NADH + Betaine; Glycine betaine  (cytoplasm or cytosol)
   Genes: ABAYE1066 or ABAYE2867

15. homoserine kinase (R356), EC 2.7.1.39
   ATP + L-Homoserine => ADP + O-Phospho-L-homoserine  (cytoplasm or cytosol)
   Genes: ABAYE0244

16. threonine synthase (R357), EC 4.2.3.1
   O-Phospho-L-homoserine => Orthophosphate + L-Threonine  (cytoplasm or cytosol)
   Genes: ABAYE3531

17. threonine dehydratase (R364), EC 4.3.1.19
   L-Threonine => 2-Oxobutanoate + NH3  (cytoplasm or cytosol)
   Genes: ABAYE0691 or ABAYE1083 or ABAYE1649

18. threonyl-tRNA synthetase (R365), EC 6.1.1.3
   ATP + L-Threonine + tRNA(Thr) => Pyrophosphate; Diphosphate + AMP + L-Threonyl-tRNA(Thr)  (cytoplasm or cytosol)
   Genes: ABAYE3169

19. glutamate decarboxylase (R368), EC 2.6.1.76
   L-Glutamate + L-Aspartate 4-semialdehyde => 2-Oxoglutarate + L-2,4-Diaminobutanoate  (cytoplasm or cytosol)
   Genes: ABAYE1026

20. choline dehydrogenase (R369), EC 1.1.99.1
   Flavin adenine dinucleotide; FAD + Betaine aldehyde => FADH2 + Betaine; Glycine betaine  (cytoplasm or cytosol)
   Genes: ABAYE2868

21. copper amine oxidase precursor (tyramineoxidase) (2-phenylethylamine oxidase) (R372), EC 1.4.3.21
   Oxygen + Aminoacetone; 1-Amino-2-propanone <=> Methylglyoxal + NH3 + H2O2  (cytoplasm or cytosol)
   Genes: ABAYE1710

22. alcohol dehydrogenase (R371), EC 1.1.1.-
   NADPH + Methylglyoxal => NADP+; Nicotinamide adenine dinucleotide phosphate + Hydroxyacetone  (cytoplasm or cytosol)
   Genes: ABAYE0043 or ABAYE0109 or ABAYE0479 or ABAYE1356 or ABAYE2589 or ABAYE2607 or ABAYE2613 or ABAYE2618 or ABAYE2845 or ABAYE3187 or ABAYE3378

Genes: ABAYE2596, ABAYE3348, ABAYE1937, ABAYE3530, ABAYE0244, ABAYE3531, ABAYE0332, ABAYE0877, ABAYE0098, ABAYE1171, ABAYE0505, ABAYE0782, ABAYE1945, ABAYE2377, ABAYE0691, ABAYE1083, ABAYE1649, ABAYE3169, ABAYE0757, ABAYE0367, ABAYE0368, ABAYE1026, ABAYE2868, ABAYE1066, ABAYE2867, ABAYE0043, ABAYE0109, ABAYE0479, ABAYE1356, ABAYE2589, ABAYE2607, ABAYE2613, ABAYE2618, ABAYE2845, ABAYE3187, ABAYE3378, ABAYE1710, ABAYE2819